One subsystem of Path2Models BMID000000142489, a genome-scale metabolic model of Eubacterium siraeum V10Sc8a: 18 reactions and 12 genes.
The model assigns no subsystems; reactions are grouped by the KEGG pathway of their KEGG reaction, so a group may be only a fragment of its pathway. Arrows are two-way because the pipeline did not curate directions.

1. ATP:L-aspartate 4-phosphotransferase, EC 2.7.2.4
   ATP + L-aspartate(1-) <=> 4-phosphonato-L-aspartic acid(2-) + ADP  (intracellular)
   Genes: ES1_08100

2. L-Aspartate-4-semialdehyde:NADP+ oxidoreductase (phosphorylating), EC 1.2.1.11
   H(+) + 4-phosphonato-L-aspartic acid(2-) + NADPH <=> L-aspartate 4-semialdehyde + NADP(+) + phosphate  (intracellular)
   Genes: ES1_20680

3. L-Homoserine:NAD+ oxidoreductase, EC 1.1.1.3
   H(+) + NADH(2-) + L-aspartate 4-semialdehyde <=> L-homoserine zwitterion + NAD(+)  (intracellular)
   Genes: ES1_22140

4. L-homoserine:NADP+ oxidoreductase, EC 1.1.1.3
   H(+) + L-aspartate 4-semialdehyde + NADPH <=> L-homoserine zwitterion + NADP(+)  (intracellular)
   Genes: ES1_22140

5. Succinyl-CoA:L-homoserine O-succinyltransferase, EC 2.3.1.46
   CoA + O-succinyl-L-homoserinate(1-) <=> L-homoserine zwitterion + succinyl-CoA(5-)  (intracellular)
   Genes: ES1_19850

6. S-Adenosyl-L-homocysteine hydrolase, EC 3.3.1.1
   S-adenosyl-L-homocysteine + H2O <=> homocysteine zwitterion + adenosine  (intracellular)
   Genes: ES1_11610

7. 5-Methyltetrahydrofolate:L-homocysteine S-methyltransferase, EC 2.1.1.13, 2.1.1.14
   L-methionine zwitterion + (6S)-5,6,7,8-tetrahydrofolate <=> homocysteine zwitterion + 5-methyltetrahydrofolate(2-)  (intracellular)
   Genes: ES1_14000

8. O-acetyl-L-homoserine:hydrogen sulfide S-(3-amino-3-carboxypropyl)transferase, EC 2.5.1.49, 4.2.99.10, 4.2.99.8
   O-acetyl-L-homoserine zwitterion + hydrogen sulfide <=> homocysteine zwitterion + acetate  (intracellular)
   Genes: ES1_26260

9. O3-acetyl-L-serine:hydrogen-sulfide 2-amino-2-carboxyethyltransferase, EC 2.5.1.47, 2.5.1.49, 2.5.1.65, 4.2.99.8
   acetate + L-cysteine zwitterion <=> O-acetyl-L-serine zwitterion + hydrogen sulfide  (intracellular)
   Genes: ES1_25600

10. acetyl-CoA:L-serine O-acetyltransferase, EC 2.3.1.30
   CoA + O-acetyl-L-serine zwitterion <=> acetyl-CoA(4-) + L-serine  (intracellular)
   Genes: ES1_03280

11. O-acetyl-L-homoserine acetate-lyase (L-homocysteine forming), EC 2.5.1.49
   H(+) + thioredoxin + trioxidosulfanidosulfate(1-) + O-acetyl-L-homoserine zwitterion <=> homocysteine zwitterion + thioredoxin disulfide + acetate + HSO(3)(-)  (intracellular)
   Genes: ES1_26260

12. S-Adenosyl-L-methionine:L-homocysteine S-methyltransferase, EC 2.1.1.-, 2.1.1.10
   H(+) + S-adenosyl-L-homocysteine + L-methionine zwitterion <=> homocysteine zwitterion + S-adenosyl-L-methionine  (intracellular)
   Genes: ES1_14000

13. ATP:L-methionine S-adenosyltransferase, EC 2.5.1.6
   H2O + ATP + L-methionine zwitterion <=> diphosphate(3-) + S-adenosyl-L-methionine + phosphate  (intracellular)
   Genes: ES1_03110

14. S-Adenosyl-L-methionine:DNA (cytosine-5-)-methyltransferase, EC 2.1.1.37
   H(+) + a DNA 5-methylcytosine + S-adenosyl-L-homocysteine <=> DNA-Cytosines + S-adenosyl-L-methionine  (intracellular)
   Genes: ES1_15320

15. Trimethylaminoacetate:L-homosysteine S-methyltransferase, EC 2.1.1.5
   homocysteine zwitterion + betaine <=> N,N-dimethylglycine zwitterion + L-methionine zwitterion  (intracellular)
   Genes: ES1_14000

16. 5-Methyltetrahydropteroyltri-L-glutamate:L-homocysteine S-methyltransferase, EC 2.1.1.14
   homocysteine zwitterion + 5-methyltetrahydropteroyltri-L-glutamate(4-) <=> tetrahydropteroyltri-L-glutamate(4-) + L-methionine zwitterion  (intracellular)
   Genes: ES1_14000

17. S-adenosylmethioninamine:spermidine 3-aminopropyltransferase, EC 2.5.1.16, 2.5.1.22
   H(+) + 5'-S-methyl-5'-thioadenosine + spermine(4+) <=> spermidine(3+) + S-adenosylmethioninaminium  (intracellular)
   Genes: ES1_06410

18. S-adenosylmethioninamine:putrescine 3-aminopropyltransferase, EC 2.5.1.16
   H(+) + spermidine(3+) + 5'-S-methyl-5'-thioadenosine <=> putrescine + S-adenosylmethioninaminium  (intracellular)
   Genes: ES1_06410

Genes: ES1_08100, ES1_20680, ES1_22140, ES1_06410, ES1_14000, ES1_03110, ES1_11610, ES1_15320, ES1_25600, ES1_03280, ES1_19850, ES1_26260

Subsystem: Cysteine and methionine metabolism